A KEGG organism pathway
Organism: Arthrobacter sp. 'calajunan' LS16 (Prokaryotes > Bacteria > Actinomycetota > Arthrobacter)
Genes are placed on KEGG's reference pathway by orthology. The organism may not use every step.
Only part of this genome's gene assignments is listed here.

Reactions
* Dolichyl phosphate D-mannose + [Protein]-L-serine => (Man)1 (Ser/Thr)1. Dolichyl phosphate D-mannose + [Protein]-L-serine <=> Dolichyl phosphate + G13027 (R07620, EC 2.4.1.109). Catalysed by dolichyl-phosphate-mannose-protein mannosyltransferase: AFL94_03715.

This pathway is Mannose type O-glycan biosynthesis - Arthrobacter sp. 'calajunan' LS16.
KEGG pathway arl00515
Class: Metabolism > Glycan biosynthesis and metabolism

Biosynthesis of mammalian O-mannosyl glycans is initiated by the transfer of mannose from mannose-P-Dol to serine or threonine residue, followed by extensions with N-acetylglucosamine (GlcNAc) and galactose (Gal) to generate core M1, M2 and M3 glycans. Core M1 and M2 glycans can then be further attached by fucose residues, sialic acid terminals and sulfatded glucuroinc acid terminals. Core M3 glycan is involved in the synthesis of alpha-dystroglycan, a heavily glycosylated protein found in muscle and brain tissues. Core M3 glycan contains a tandem repeat of ribitol 5-phosphate (Rbo5P) and -alpha3-GlcA-beta3-Xyl- repeating structures. Defects of genes encoding core glycans and modified core M3 glycans are associated with various congenital diseases, such as muscular dystrophies caused by reduced O-mannosylation of alpha-dystroglycan in skeletal muscles.
